One subsystem of Path2Models BMID000000141531, a genome-scale metabolic model of Methylotenera sp. (strain 301): 18 reactions and 29 genes.
The model assigns no subsystems; reactions are grouped by the KEGG pathway of their KEGG reaction, so a group may be only a fragment of its pathway. Arrows are two-way because the pipeline did not curate directions.

reaction | equation | compartment | EC | gene rule | PMID
L-Glutamate:ammonia ligase (ADP-forming) | H(+) + L-glutamine zwitterion + ADP + phosphate ⇌ NH4(+) + ATP + L-glutamate | intracellular | 6.3.1.2 | M301_1028 or M301_1063 or M301_1417 or M301_2001 or M301_2221 or M301_2550 or MetaCyc_GHRP_2269_MONOMER or MetaCyc_GHRP_2603_MONOMER or MetaCyc_GHRP_1454_MONOMER | -
L-Glutamate:NADP+ oxidoreductase (transaminating) | H(+) + 2-oxoglutarate + L-glutamine zwitterion + NADPH ⇌ NADP(+) + 2 L-glutamate | intracellular | 1.4.1.13 | M301_2764 or M301_2765 or M301_1439 | -
L-glutamate:NAD+ oxidoreductase (transaminating) | H(+) + NADH(2-) + 2-oxoglutarate + L-glutamine zwitterion ⇌ NAD(+) + 2 L-glutamate | intracellular | 1.4.1.14 | M301_2764 or M301_2765 or M301_1439 | -
L-glutamate:NAD+ oxidoreductase (deaminating) | H2O + NAD(+) + L-glutamate ⇌ H(+) + NADH(2-) + NH4(+) + 2-oxoglutarate | intracellular | 1.4.1.2, 1.4.1.3, 1.4.1.4 | M301_1439 or M301_2764 or M301_2765 | -
L-Glutamate:NADP+ oxidoreductase (deaminating) | H2O + NADP(+) + L-glutamate ⇌ H(+) + NH4(+) + 2-oxoglutarate + NADPH | intracellular | 1.4.1.13, 1.4.1.2, 1.4.1.3, 1.4.1.4 | M301_1439 or M301_2764 or M301_2765 or MetaCyc_GHRP_2821_MONOMER | -
L-glutamate:ferredoxin oxidoreductase (transaminating) | 2 H(+) + 2 reduced ferredoxin + 2-oxoglutarate + L-glutamine zwitterion ⇌ 2 oxidized ferredoxin + 2 L-glutamate | intracellular | 1.4.7.1 | MetaCyc_GHRP_1451_MONOMER or MetaCyc_GHRP_2821_MONOMER | -
nitrite:ferredoxin oxidoreductase | nitrite + 2 oxidized ferredoxin + H2O ⇌ 2 reduced ferredoxin + nitrate | intracellular | 1.7.7.2 | M301_2673 | -
Ammonia:ferredoxin oxidoreductase | 7 H(+) + nitrite + 6 reduced ferredoxin ⇌ NH4(+) + 6 oxidized ferredoxin + 2 H2O | intracellular | 1.7.7.1 | M301_2674 or M301_2677 | -
Formamide amidohydrolase | formamide + H2O ⇌ NH4(+) + formate | intracellular | 3.5.1.49 | M301_1356 or MetaCyc_GHRP_1390_MONOMER | -
NIRBD-RXN.c | 5 H(+) + 3 NADH(2-) + nitrite ⇌ NH4(+) + 2 H2O + 3 NAD(+) | intracellular | 1.6.6.-, 1.7.1.4 | M301_2674 or M301_2677 | -
nitrite:NAD+ oxidoreductase | H(+) + NADH(2-) + nitrate ⇌ nitrite + H2O + NAD(+) | intracellular | 1.17.3.2, 1.7.1.1, 1.7.1.2 | M301_2673 | -
nitrite:acceptor oxidoreductase | nitrite + H2O + an oxidized electron acceptor ⇌ nitrate + AH2 | intracellular | 1.7.99.4 | M301_2673 | -
nitrite:NADP+ oxidoreductase | H(+) + nitrate + NADPH ⇌ nitrite + H2O + NADP(+) | intracellular | 1.7.1.1, 1.7.1.2, 1.7.1.3 | M301_2673 | -
Nitrite reductase (NAD(P)H) | 5 H(+) + nitrite + 3 NADPH ⇌ NH4(+) + 2 H2O + 3 NADP(+) | intracellular | 1.7.1.4 | M301_2674 or M301_2677 or MetaCyc_GHRP_2726_MONOMER or MetaCyc_GHRP_2729_MONOMER | -
Nitrile aminohydrolase | 2 H2O + a nitrile ⇌ NH4(+) + fatty acid anion | intracellular | 3.5.5.1, 3.5.5.2, 3.5.5.5, 3.5.5.7 | M301_1672 or MetaCyc_GHRP_1713_MONOMER | -
ammonia:ferricytochrome-c oxidoreductase | 6 H(+) + nitrite + 6 ferrocytochrome c ⇌ NH4(+) + 2 H2O + 6 ferricytochrome c | intracellular | 1.7.2.2 | M301_2674 or M301_2677 | -
Carbon-dioxide:ammonia ligase (ADP-forming,carbamate-phosphorylating) | 3 H(+) + carbamoyl phosphate(2-) + 2 ADP + phosphate ⇌ CO(2) + NH4(+) + H2O + 2 ATP | intracellular | 6.3.4.16 | MetaCyc_GHRP_2042_MONOMER or MetaCyc_GHRP_2044_MONOMER | -
carbonate hydro-lyase (carbon-dioxide-forming) | H(+) + bicarbonate ⇌ CO(2) + H2O | intracellular | 1.6.5.4, 4.2.1.1 | M301_1977 or M301_2108 or MetaCyc_GHRP_2021_MONOMER or MetaCyc_GHRP_2152_MONOMER | -

Subsystem: Nitrogen metabolism